De Novo Triacylglycerol Biosynthesis TG(20:0/22:5(4Z,7Z,10Z,13Z,16Z)/20:3(8Z,11Z,14Z)) (PW142248)

Organism: Mus musculus
Category: Metabolic
Propagated by homology from PW034801

Summary:
A triglyceride (TG, triacylglycerol, TAG, or triacylglyceride) is an ester derived from glycerol and three fatty acids. Triglycerides are the main constituents of body fat in humans and other animals, as well as vegetable fat. They are also present in the blood to enable the bidirectional transference of adipose fat and blood glucose from the liver, and are a major component of human skin oils. (Wikipedia) De novo biosynthesis of triglycerides is also known as the phosphatidic acid pathway, and it is mainly associated with the liver and adipose tissue. All membrane-localized enzymes are coloured dark green in the image. First, dihydroxyacetone phosphate (or glycerone phosphate) from glycolysis is used by the cytosolic enzyme glycerol-3-phosphate dehydrogenase [NAD(+)] to synthesize sn-glycerol 3-phosphate. Second, the mitochondrial outer membrane enzyme glycerol-3-phosphate acyltransferase esterifies an acyl-group to the sn-1 position of sn-glycerol 3-phosphate to form 1-acyl-sn-glycerol 3-phosphate (lysophosphatidic acid or LPA). The next three steps are localized to the endoplasmic reticulum membrane. The enzyme 1-acyl-sn-glycerol-3-phosphate acyltransferase converts LPA into phosphatidic acid (1,2-diacyl-sn-glycerol 3-phosphate) by esterifying an acyl-group to the sn-2 position of the glycerol backbone. Next, magnesium-dependent phosphatidate phosphatase catalyzes the conversion of phosphatidic acid into diacylglycerol. Last, the enzyme diacylglycerol O-acyltransferase synthesizes triacylglycerol from diacylglycerol and a fatty acyl-CoA.

Reactions among these elements:
1. Dihydroxyacetone phosphate + NADH => Glycerol 3-phosphate + NAD; enzyme: Glycerol-3-phosphate dehydrogenase [NAD(+)], cytoplasmic (Gpd1)
2. Eicosanoyl-CoA + Glycerol 3-phosphate => Coenzyme A + LysoPA(20:0/0:0); enzyme: Glycerol-3-phosphate acyltransferase (Gpam)
3. LysoPA(20:0/0:0) + Osbondoyl-CoA => Coenzyme A + PA(20:0/22:5(4Z,7Z,10Z,13Z,16Z)); enzyme: 1-Acyl-sn-glycerol-3-phosphate acyltransferase (Agpat2)
4. PA(20:0/22:5(4Z,7Z,10Z,13Z,16Z)) + Water => DG(20:0/22:5(4Z,7Z,10Z,13Z,16Z)/0:0) + Phosphate; enzyme: Phosphatidate phosphatase (Lpin1)
5. DG(20:0/22:5(4Z,7Z,10Z,13Z,16Z)/0:0) + Dihomo-γ-Linolenoyl-CoA => TG(20:0/22:5(4Z,7Z,10Z,13Z,16Z)/20:3(8Z,11Z,14Z)) + Coenzyme A; enzyme: Diacylglycerol O-acyltransferase

Proteins:
Glycerol-3-phosphate dehydrogenase [NAD(+)], cytoplasmic (Gpd1, P13707); Glycerol-3-phosphate dehydrogenase [NAD(+)], cytoplasmic (Gpd1, Q5DTS5); Glycerol-3-phosphate acyltransferase; 1-acyl-sn-glycerol-3-phosphate acyltransferase

Genes in the diagram:
Gpam, Agpat1, Lpin1, Dgat1

Metabolites:
Coenzyme A; DG(20:0/22:5(4Z,7Z,10Z,13Z,16Z)/0:0); Dihomo-γ-Linolenoyl-CoA; Dihydroxyacetone phosphate; Eicosanoyl-CoA; Glycerol 3-phosphate; Hydrogen Ion; LysoPA(20:0/0:0); NAD; NADH; Osbondoyl-CoA; PA(20:0/22:5(4Z,7Z,10Z,13Z,16Z)); Phosphate; TG(20:0/22:5(4Z,7Z,10Z,13Z,16Z)/20:3(8Z,11Z,14Z)); Water